Base excision repair - Chlamydia trachomatis L1/440/LN
KEGG pathway ctll03410
Organism: Chlamydia trachomatis L1/440/LN (Prokaryotes > Bacteria > Chlamydiota > Chlamydia)
Derived from the reference map by orthology, which does not show that the pathway is active here.
Class: Genetic Information Processing > Replication and repair

[Genes]
L1440_00740: endonuclease III [K10773; EC 3.2.2.-, 4.2.99.18]
L1440_00641: uracil-DNA glycosylase [K03648; EC 3.2.2.27]
L1440_00108: adenine DNA glycosylase [K03575; EC 3.2.2.31]
L1440_00659: endonuclease IV [K01151; EC 3.1.21.2]
L1440_00470: ssDNA exonuclease RecJ [K07462; EC 3.1.-.-]
L1440_00150: NAD-dependent DNA ligase LigA [K01972; EC 6.5.1.2]
